Nicotinate and nicotinamide metabolism - Vreelandella venusta Y2
KEGG pathway hhh00760
Organism: Vreelandella venusta Y2 (Prokaryotes > Bacteria > other Gammaproteobacteria > Vreelandella)
Derived from the reference map by orthology, which does not show that the pathway is active here.
Only part of this genome's gene assignments is listed here.
Class: Metabolism > Metabolism of cofactors and vitamins

NAD biosynthesis, aspartate => quinolinate => NAD (module M00115, complete in this genome):
Step 1: L-Aspartate => Iminoaspartate. L-Aspartate + Oxygen <=> Iminoaspartate + Hydrogen peroxide (R00481, EC 1.4.3.16). Catalysed by L-aspartate oxidase: nadB (CLM76_12740).
Step 2: Iminoaspartate => Quinolinate. Quinolinate + 2 H2O + Orthophosphate <=> Iminoaspartate + Glycerone phosphate (R04292, EC 2.5.1.72). Catalysed by quinolinate synthase: CLM76_02440.
Step 3: Quinolinate => Nicotinate D-ribonucleotide. Nicotinate D-ribonucleotide + Diphosphate + CO2 <=> Quinolinate + 5-Phospho-alpha-D-ribose 1-diphosphate (R03348, EC 2.4.2.19). Catalysed by nicotinate-nucleotide pyrophosphorylase (carboxylating): CLM76_02390.
Step 4: Nicotinate D-ribonucleotide <=> Deamino-NAD+. ATP + Nicotinate D-ribonucleotide <=> Diphosphate + Deamino-NAD+ (R03005, EC 2.7.7.1, 2.7.7.18). Catalysed by nicotinate-nucleotide adenylyltransferase: CLM76_13885; bifunctional NMN adenylyltransferase/nudix hydrolase: CLM76_15415.
Step 5: Deamino-NAD+ => NAD+. ATP + Deamino-NAD+ + L-Glutamine + H2O <=> AMP + Diphosphate + NAD+ + L-Glutamate (R00257, EC 6.3.5.1). Catalysed by NAD+ synthase (glutamine-hydrolysing): CLM76_03100.

Further reactions:
  Maleamate => Maleic acid. Maleic acid + Ammonia <=> Maleamate + H2O (R03540, EC 3.5.1.107). Catalysed by maleamate amidohydrolase: CLM76_08855.
  Maleic acid <=> Fumarate (R01087, EC 5.2.1.1). Catalysed by maleate isomerase: CLM76_12100.
  Succinate semialdehyde => Succinate. Succinate semialdehyde + NAD+ + H2O <=> Succinate + NADH + H+ (R00713, EC 1.2.1.16). Catalysed by succinate-semialdehyde dehydrogenase / glutarate-semialdehyde dehydrogenase: CLM76_01130, gabD (CLM76_07715), gabD (CLM76_15915).
  Succinate semialdehyde => Succinate. Succinate semialdehyde + NADP+ + H2O <=> Succinate + NADPH + H+ (R00714, EC 1.2.1.16, 1.2.1.79). Catalysed by succinate-semialdehyde dehydrogenase / glutarate-semialdehyde dehydrogenase: CLM76_01130, gabD.
  Nicotinate D-ribonucleotide <=> Nicotinate. Nicotinate D-ribonucleotide + Diphosphate + ADP + Orthophosphate <=> Nicotinate + 5-Phospho-alpha-D-ribose 1-diphosphate + ATP + H2O + H+ (R01724, EC 6.3.4.21). Catalysed by nicotinate phosphoribosyltransferase: pncB (CLM76_00415).
  Nicotinate D-ribonucleotide => Nicotinate D-ribonucleoside. Nicotinate D-ribonucleotide + H2O <=> Nicotinate D-ribonucleoside + Orthophosphate (R03346, EC 3.1.3.5). Catalysed by 5'-nucleotidase: CLM76_14095; 5'/3'-nucleotidase: CLM76_01555.
  Nicotinate D-ribonucleoside <=> Nicotinate. Nicotinate D-ribonucleoside + Orthophosphate <=> Nicotinate + alpha-D-Ribose 1-phosphate + H+ (R02295, EC 2.4.2.1). Catalysed by purine-nucleoside phosphorylase: deoD (CLM76_10740).
  Deamino-NAD+ => Nicotinate D-ribonucleotide. Deamino-NAD+ + H2O <=> AMP + Nicotinate D-ribonucleotide (R03004, EC 3.6.1.22, 3.6.1.9). Catalysed by NAD+ diphosphatase: CLM76_15035; nucleoside triphosphate diphosphatase: CLM76_16445.
  NAD+ => Nicotinamide D-ribonucleotide. NAD+ + H2O <=> AMP + Nicotinamide D-ribonucleotide (R00103, EC 3.6.1.22, 3.6.1.9). Catalysed by NAD+ diphosphatase: CLM76_15035; nucleoside triphosphate diphosphatase: CLM76_16445.
  Nicotinamide D-ribonucleotide <=> NAD+. ATP + Nicotinamide D-ribonucleotide <=> Diphosphate + NAD+ (R00137, EC 2.7.7.1, 2.7.7.18). Catalysed by nicotinate-nucleotide adenylyltransferase: CLM76_13885; bifunctional NMN adenylyltransferase/nudix hydrolase: CLM76_15415.
  NAD+ => NADP+. ATP + NAD+ <=> ADP + NADP+ (R00104, EC 2.7.1.23). Catalysed by NAD+ kinase: CLM76_13245.
  NAD+ <=> NADP+. NADPH + NAD+ <=> NADP+ + NADH (R00112, EC 1.6.1.1). Catalysed by NAD(P) transhydrogenase: CLM76_14025.
  NAD+ => Nicotinamide. NAD+ + Histone N6-acetyl-L-lysine + H2O <=> Nicotinamide + Histone-L-lysine + O-Acetyl-ADP-ribose + H+ (R10633, EC 2.3.1.286). Catalysed by NAD-dependent protein deacetylase/lipoamidase: CLM76_08955.
  NAD+ => Nicotinamide. NAD+ + Protein N6-acetyl-L-lysine + H2O <=> Nicotinamide + Protein lysine + O-Acetyl-ADP-ribose + H+ (R10634, EC 2.3.1.286). Catalysed by NAD-dependent protein deacetylase/lipoamidase: CLM76_08955.
  NAD+ <=> NADP+. NADPH + NAD+ + H+ <=> NADP+ + NADH + H+ (R13176, EC 7.1.1.1). Catalysed by proton-translocating NAD(P)+ transhydrogenase subunit alpha: CLM76_07285; proton-translocating NAD(P)+ transhydrogenase subunit beta: pntB (CLM76_07290).
  Nicotinamide D-ribonucleotide => Nicotinate D-ribonucleotide. Nicotinamide D-ribonucleotide + H2O <=> Nicotinate D-ribonucleotide + Ammonia (R02322, EC 3.5.1.42). Catalysed by nicotinamide-nucleotide amidase: CLM76_09915.
  Nicotinamide D-ribonucleotide => Nicotinamide-beta-riboside. Nicotinamide D-ribonucleotide + H2O <=> Nicotinamide-beta-riboside + Orthophosphate (R02323, EC 3.1.3.5). Catalysed by 5'-nucleotidase: CLM76_14095; 5'/3'-nucleotidase: CLM76_01555.
  Nicotinamide-beta-riboside <=> Nicotinamide. Nicotinamide-beta-riboside + Orthophosphate <=> Nicotinamide + alpha-D-Ribose 1-phosphate (R02294, EC 2.4.2.1). Catalysed by purine-nucleoside phosphorylase: deoD.

Modules complete in this genome:
  NAD biosynthesis, aspartate => quinolinate => NAD (M00115)
